One subsystem of Model Exported from COBRA Toolbox (emilpaulitz/PCM), a genome-scale metabolic model of an organism or community that the file does not name: 4 reactions and 4 genes.

- NADPH + H+, proton + Methylglyoxal -> NADP+ + Hydroxyacetone in the chloroplast. aldose reductase (methylglyoxal), encoded by ATAre_6_1G37750. Imported from aragem model, gpr from Uniprot
- NADPH + H+, proton + Methylglyoxal -> NADP+ + Hydroxyacetone in the chloroplast. aldose reductase (methylglyoxal), encoded by ATAre_6_3G53480. Imported from aragem model, gpr from Uniprot
- NADPH + H+, proton + Methylglyoxal -> NADP+ + Hydroxyacetone in the chloroplast. aldose reductase (methylglyoxal), encoded by ATAre_6_4G27020. Imported from aragem model, gpr from Uniprot
- NADPH + H+, proton + Methylglyoxal -> NADP+ + Hydroxyacetone in the chloroplast. aldose reductase (methylglyoxal), encoded by ATAre_6_5G13700. Imported from aragem model, gpr from Uniprot

Subsystem: MetaCyc:detoxification of reactive carbonyls in chloroplasts